One subsystem of SRR9206082.asm1 (Gibbons-Lab/2021_microbiome_course_data), a genome-scale metabolic model of an organism or community that the file does not name: 3 reactions and 4 genes.
The model file names no subsystems; reactions are grouped by the subsystem or pathway that their identifiers have in BiGG, VMH, KEGG or MetaCyc, so a group may be only a fragment of its pathway.

- Oxidized ferredoxin + Hydrogen -> Reduced ferredoxin + 2 H+ in the cytosol. FNRR3, encoded by k141_383_28 or k141_932_141.
- 4.5 H+ [cytosol] + Nicotinamide adenine dinucleotide - reduced [cytosol] + Ubiquinone-8 [cytosol] -> 3.5 H+ [extracellular space] + Nicotinamide adenine dinucleotide [cytosol] + Ubiquinol-8 [cytosol]. NADH dehydrogenase (ubiquinone-8 & 3.5 protons) (EC 1.6.5.3), encoded by k141_932_140 and k141_932_141 and k141_932_142. MetaNetX MNXR101873.
- H+ + Nicotinamide adenine dinucleotide phosphate - reduced + Succinyl-CoA <-> Coenzyme A + Nicotinamide adenine dinucleotide phosphate + Succinic semialdehyde in the cytosol. Succinyl-coA reductase (NADPH) (EC 1.2.1.76), no gene assigned. Rhea 26450, 26451; KEGG R09280; MetaNetX MNXR104542.

Genes: k141_383_28, k141_932_141, k141_932_140, k141_932_142

Subsystem: Oxidoreduction of electron transfer metabolites